Pentose phosphate pathway in an organism or community that the file does not name
Subsystem of 0349f526-7816-4a7d-9967-1f75dd9ff00a (blhansen/GEM_method_review), a genome-scale metabolic model of an organism or community that the file does not name. It holds 11 reactions and 8 genes.
The model file names no subsystems; reactions are grouped by the subsystem or pathway that their identifiers have in BiGG, VMH, KEGG or MetaCyc, so a group may be only a fragment of its pathway.

1. glucose 6-phosphate dehydrogenase (G6PDH2r), EC 1.1.1.363, 1.1.1.49
   D-glucopyranose 6-phosphate(2-) + NADP(3-) ⇌ 6-O-phosphonato-D-glucono-1,5-lactone(2-) + H+ + NADPH(4-)  (cytoplasm)
   Genes: HGNC:4057

2. 6-phosphogluconolactonase (PGL), EC 3.1.1.31
   6-O-phosphonato-D-glucono-1,5-lactone(2-) + H2O → 6-phosphonatooxy-D-gluconate + H+  (cytoplasm)
   Genes: HGNC:8903

3. phosphogluconate dehydrogenase (GNDc)
   6-phosphonatooxy-D-gluconate + NADP(3-) → CO2 + NADPH(4-) + D-ribulose 5-phosphate(2-)  (cytoplasm)
   Genes: HGNC:8891

4. 6-phosphogluconolactonase, endoplasmic reticulum (PGLer), EC 3.1.1.31
   6-O-phosphonato-D-glucono-1,5-lactone(2-) + H2O → 6-phosphonatooxy-D-gluconate + H+  (endoplasmic reticulum)
   Genes: HGNC:4795

5. phosphogluconate dehydrogenase, endoplasmic reticulum (GNDer), EC 1.1.1.351, 1.1.1.44
   6-phosphonatooxy-D-gluconate + NADP(3-) → CO2 + NADPH(4-) + D-ribulose 5-phosphate(2-)  (endoplasmic reticulum)
   Genes: HGNC:8891

6. D-Ribose-5-phosphate ketol-isomerase Pentose phosphate pathway EC:5.3.1.6 (r0249)
   alpha-D-ribofuranose 5-phosphate ⇌ D-ribulose 5-phosphate(2-)  (endoplasmic reticulum)

7. transketolase (TKT1), EC 2.2.1.1
   alpha-D-ribofuranose 5-phosphate + D-xylulose 5-phosphate(2-) ⇌ glyceraldehyde 3-phosphate(2-) + sedoheptulose 7-phosphate(2-)  (cytoplasm)
   Genes: HGNC:11834 or HGNC:11835 or HGNC:25313

8. transaldolase (TALA), EC 2.2.1.2
   glyceraldehyde 3-phosphate(2-) + sedoheptulose 7-phosphate(2-) ⇌ D-erythrose 4-phosphate(2-) + D-fructose 6-phosphate(2-)  (cytoplasm)
   Genes: HGNC:11559

9. transketolase (TKT2), EC 2.2.1.1
   D-erythrose 4-phosphate(2-) + D-xylulose 5-phosphate(2-) ⇌ D-fructose 6-phosphate(2-) + glyceraldehyde 3-phosphate(2-)  (cytoplasm)
   Genes: HGNC:11834 or HGNC:11835 or HGNC:25313

10. xylitol dehydrogenase (D-xyulose-forming) (XYLTD_Dr)
   NAD(1-) + xylitol ⇌ H+ + NADH(2-) + D-xylulose  (cytoplasm)

11. xylitol:NAD oxidoreductase Pentose and glucuronate interconversions EC:1.1.1.15 (r0784), EC 1.1.1.10, 1.1.1.14
   NAD(1-) + xylitol ⇌ H+ + NADH(2-) + L-xylulose  (cytoplasm)